Path2Models BMID000000141202: Pantothenate and CoA biosynthesis
Organism: Treponema pallidum subsp. pallidum DAL-1
7 reactions and 4 genes.
The model assigns no subsystems; reactions are grouped by the KEGG pathway of their KEGG reaction, so a group may be only a fragment of its pathway. Arrows are two-way because the pipeline did not curate directions.

reaction | equation | compartment | EC | gene rule | PMID
MNXR1772_i: ATP:dephospho-CoA 3'-phosphotransferase | H(+) + CoA + ADP ⇌ ATP + 3'-dephospho-CoA(2-) | intracellular | 2.7.1.24 | TPADAL_0296 | -
MNXR4514_i: ATP:pantetheine-4'-phosphate adenylyltransferase | H(+) + ATP + D-pantetheine 4'-phosphate ⇌ diphosphate(3-) + 3'-dephospho-CoA(2-) | intracellular | 2.7.7.3 | TPADAL_0283 | -
MNXR1773_i: Dephospho-CoA nucleotidohydrolase | H2O + 3'-dephospho-CoA(2-) ⇌ 2 H(+) + AMP + D-pantetheine 4'-phosphate | intracellular | 3.6.1.9 | TPADAL_0283 | -
MNXR5843_i: ATP:pantothenate 4'-phosphotransferase | H(+) + D-pantetheine 4'-phosphate + ADP ⇌ pantetheine + ATP | intracellular | 2.7.1.33, 2.7.1.34 | TPADAL_0431 | -
MNXR35618_i: CoA:apo-[acyl-carrier-protein] pantetheinephosphotransferase | CoA + apo-[acyl-carrier protein] ⇌ adenosine 3',5'-bisphosphate + holo-[acyl-carrier protein] | intracellular | 2.7.8.-, 2.7.8.7 | TPADAL_0828 | -
MNXR15661_i: ATP:pantothenate 4'-phosphotransferase | H(+) + N-[(R)-4-phosphonatopantothenoyl]-L-cysteinate + ADP ⇌ ATP + N-[(R)-pantothenoyl]-L-cysteinate | intracellular | 2.7.1.33 | TPADAL_0431 | -
MNXR4362_i: ATP:pantothenate 4'-phosphotransferase | H(+) + (R)-4'-phosphopantothenate + ADP ⇌ ATP + (R)-pantothenate | intracellular | 2.7.1.33 | TPADAL_0431 | -